Nucleotide interconversion in Bacteroides eggerthii DSM 20697
Subsystem of AGORA 1.03 Bacteroides eggerthii DSM 20697, a genome-scale metabolic model of Bacteroides eggerthii DSM 20697. It holds 63 reactions and 29 genes.

reaction | equation | compartment | EC | gene rule | PMID
2,3-Cyclic UMP 3-nucleotidohydrolase | 2,3-cyclic UMP(1-) + Water => 3-UMP(2-) + proton | cytosol | - | 483216.6.peg.1022 or 483216.6.peg.1935 | -
2,3-Cyclic CMP 3-nucleotidohydrolase | 2,3-Cyclic CMP + Water => 3-cmp + proton | cytosol | - | 483216.6.peg.1022 or 483216.6.peg.1935 | -
2,3-Cyclic AMP 3-nucleotidohydrolase | 2,3-Cyclic AMP + Water => 3-AMP(2-) + proton | cytosol | - | 483216.6.peg.1022 or 483216.6.peg.1935 | -
2,3-Cyclic GMP 3-nucleotidohydrolase | 2,3-Cyclic GMP + Water => 3-GMP + proton | cytosol | - | 483216.6.peg.1022 or 483216.6.peg.1935 | -
Adenylate Kinase | AMP + ATP <=> 2 ADP | cytosol | 2.7.4.3 | 483216.6.peg.1618 | -
Adentylate Kinase (GTP) | AMP + GTP <=> ADP + GDP | cytosol | 2.7.4.10, 2.7.4.4 | 483216.6.peg.1618 | -
ADPribose Diphosphatase | ADPribose + Water => AMP + 2 proton + alpha-D-Ribose 5-phosphate | cytosol | 3.6.1.13 | 483216.6.peg.257 | -
Adenylyl-Selenate Kinase | Adenylylselenate + ATP => 3-Phosphoadenylylselenate + ADP + proton | cytosol | 2.7.1.25 | 483216.6.peg.1213 | -
Adenylosuccinate Synthase | L-aspartate(1-) + GTP + IMP => N6-(1,2-Dicarboxyethyl)-AMP + GDP + 2 proton + hydrogenphosphate | cytosol | 6.3.4.4 | 483216.6.peg.1685 | -
AMP nucleosidase | AMP + Water => Adenine + alpha-D-Ribose 5-phosphate | cytosol | 3.2.2.4 | 483216.6.peg.2283 | -
Purine-Nucleoside Phosphorylase (Adenosine) | Adenosine + hydrogenphosphate <=> Adenine + alpha-D-Ribose 1-phosphate | cytosol | 2.4.2.1 | 483216.6.peg.1092 or 483216.6.peg.478 | -
Purine-Nucleoside Phosphorylase (Xanthosine) | hydrogenphosphate + xanthosine <=> alpha-D-Ribose 1-phosphate + Xanthine | cytosol | 2.4.2.-, 2.4.2.1 | 483216.6.peg.1092 or 483216.6.peg.478 | -
3, 5-Bisphosphate Nucleotidase | Water + adenosine 3,5-bismonophosphate(4-) => AMP + hydrogenphosphate | cytosol | 3.1.3.7, 3.1.3.97 | 483216.6.peg.1211 | -
ATPcytidine 5-Phosphotransferase | ATP + Cytidine => ADP + CMP + proton | cytosol | 2.7.1.213, 2.7.1.48 | 483216.6.peg.2557 or 483216.6.peg.2816 | -
cytidine kinase (GTP) | Cytidine + GTP => CMP + GDP + proton | cytosol | 2.7.1.213, 2.7.1.48 | 483216.6.peg.2557 or 483216.6.peg.2816 | -
Cytidylate Kinase (CMP) | ATP + CMP <=> ADP + CDP | cytosol | 2.7.4.14, 2.7.4.25 | 483216.6.peg.223 or 483216.6.peg.280 | -
adenylate kinase (CTP) | AMP + CTP <=> ADP + CDP | cytosol | - | 483216.6.peg.1618 | -
Nucleoside-Diphosphate Kinase (ATP:CDP) | ATP + CDP <=> ADP + CTP | cytosol | 2.7.4.6 | - | -
ribonucleoside-triphosphate reductase (CTP) | CTP + Reduced thioredoxin => dCTP + Water + Oxidized thioredoxin | cytosol | 1.17.4.2 | 483216.6.peg.1400 | -
adenylate kinase (dCTP) | AMP + dCTP <=> ADP + dCDP | cytosol | - | 483216.6.peg.1618 | -
Cytidylate Kinase (dCMP) | ATP + dCMP <=> ADP + dCDP | cytosol | 2.7.4.13, 2.7.4.14, 2.7.4.25 | 483216.6.peg.223 or 483216.6.peg.280 | -
Nucleoside-Diphosphate Kinase (ATP:dCDP) | ATP + dCDP <=> ADP + dCTP | cytosol | 2.7.4.6 | - | -
Deoxyguanylate Kinase (dGMP:ATP) | ATP + dGMP <=> ADP + dGDP | cytosol | 2.7.4.12, 2.7.4.13, 2.7.4.8 | 483216.6.peg.345 | -
adenylate kinase (dGTP) | AMP + dGTP <=> ADP + dGDP | cytosol | - | 483216.6.peg.1618 | -
Nucleoside-Diphosphate Kinase (ATP:dGDP) | ATP + dGDP <=> ADP + dGTP | cytosol | 2.7.4.6 | - | -
Nucleoside triphosphate tripolyhydrolase | dGTP + Water => Deoxyguanosine + triphosphate(5-) | cytosol | 3.1.5.1 | 483216.6.peg.1601 or 483216.6.peg.3245 | -
adenylate kinase (Inorganic triphosphate) | AMP + triphosphate(5-) <=> ADP + Diphosphate | cytosol | 2.7.4.3 | 483216.6.peg.1618 | -
Deoxyuridine Kinase (ATP:Deoxyuridine) | ATP + Deoxyuridine => ADP + dUMP + proton | cytosol | 2.7.1.145, 2.7.1.21 | 483216.6.peg.1285 | -
Thymidylate Synthase | dUMP + 5,10-Methylenetetrahydrofolate => 7,8-Dihydrofolate + dTMP | cytosol | 2.1.1.45 | 483216.6.peg.295 | -
DTMP Kinase | ATP + dTMP => ADP + dTDP | cytosol | 2.7.4.12, 2.7.4.13, 2.7.4.9 | - | -
adenylate kinase (dTTP) | AMP + dTTP <=> ADP + dTDP | cytosol | - | 483216.6.peg.1618 | -
Nucleoside-Diphosphate Kinase (ATP:dTDP) | ATP + dTDP <=> ADP + dTTP | cytosol | 2.7.4.6 | - | -
ATP:dUMP Phosphotransferase | ATP + dUMP <=> ADP + dUDP | cytosol | - | 483216.6.peg.1455 | -
adenylate kinase (dUTP) | AMP + dUTP <=> ADP + dUDP | cytosol | - | 483216.6.peg.1618 | -
Nucleoside-Diphosphate Kinase (ATP:dUDP) | ATP + dUDP <=> ADP + dUTP | cytosol | 2.7.4.6 | - | -
Deoxyuridine Phosphorylase | Deoxyuridine + hydrogenphosphate <=> 2-Deoxy-D-ribose 1-phosphate + uracil | cytosol | 2.4.2.1, 2.4.2.2, 2.4.2.3 | 483216.6.peg.1092 or 483216.6.peg.478 | -
IMP Dehydrogenase | Water + IMP + Nicotinamide adenine dinucleotide => proton + Nicotinamide adenine dinucleotide - reduced + Xanthosine 5-phosphate | cytosol | 1.1.1.205 | 483216.6.peg.19 | -
GMP Synthase | ATP + L-glutamine + Water + Xanthosine 5-phosphate => AMP + L-glutamate(1-) + GMP + 2 proton + Diphosphate | cytosol | 6.3.5.2 | 483216.6.peg.905 | -
Guanylate Kinase (GMP:ATP) | ATP + GMP <=> ADP + GDP | cytosol | 2.7.4.8 | 483216.6.peg.345 | -
guanylate kinase (GMPdATP) | dATP + GMP <=> dADP + GDP | cytosol | 2.7.4.8 | 483216.6.peg.345 | -
adenylate kinase (dATP) | AMP + dATP <=> ADP + dADP | cytosol | - | 483216.6.peg.1618 | -
Nucleoside-Diphosphate Kinase (ATP:dADP) | ATP + dADP <=> ADP + dATP | cytosol | 2.7.4.6 | - | -
ATP:AMP Phosphotransferase Ec:2.7.4.11 | ATP + dAMP(2-) <=> ADP + dADP | cytosol | - | 483216.6.peg.1618 | -
5-Nucleotidase (GMP) | GMP + Water => Guanosine + hydrogenphosphate | cytosol | 3.1.3.5 | 483216.6.peg.1935 or (483216.6.peg.2643 and 483216.6.peg.2644) | -
5-Nucleotidase (XMP) | Water + Xanthosine 5-phosphate => hydrogenphosphate + xanthosine | cytosol | 3.1.3.5 | 483216.6.peg.1935 or (483216.6.peg.2643 and 483216.6.peg.2644) | -
Nucleoside-Diphosphate Kinase (ATP:GDP) | ATP + GDP <=> ADP + GTP | cytosol | 2.7.4.6 | - | -
Nucleoside-Diphosphate Kinase (ATP:UDP) | ATP + UDP <=> ADP + UTP | cytosol | 2.7.4.6 | - | -
CTP Synthase (NH3) | ATP + Ammonium + UTP => ADP + CTP + 2 proton + hydrogenphosphate | cytosol | 6.3.4.2 | 483216.6.peg.2153 | -
UTPcytidine 5-phosphotransferase | Cytidine + UTP => CMP + proton + UDP | cytosol | - | 483216.6.peg.2557 or 483216.6.peg.2816 | -
ribonucleoside-triphosphate reductase (UTP) | Reduced thioredoxin + UTP => dUTP + Water + Oxidized thioredoxin | cytosol | 1.17.4.2 | 483216.6.peg.1400 | -
Uridine triphosphate:AMP phosphotransferase | AMP + UTP <=> ADP + UDP | cytosol | - | 483216.6.peg.1618 | -
5-Nucleotidase (dAMP) | dAMP(2-) + Water => 2-deoxyadenosine + hydrogenphosphate | cytosol | 3.1.3.5, 3.1.3.89 | 483216.6.peg.1935 or (483216.6.peg.2643 and 483216.6.peg.2644) | -
5-Nucleotidase (AMP) | AMP + Water => Adenosine + hydrogenphosphate | cytosol | 3.1.3.5 | 483216.6.peg.1935 or (483216.6.peg.2643 and 483216.6.peg.2644) | -
5-Nucleotidase (dGMP) | dGMP + Water => Deoxyguanosine + hydrogenphosphate | cytosol | 3.1.3.5, 3.1.3.89 | 483216.6.peg.1935 or (483216.6.peg.2643 and 483216.6.peg.2644) | -
guanosine-3,5-bis(diphosphate) 3-diphosphatase | Water + Guanosine 3,5-bis(diphosphate) => GDP + Diphosphate | cytosol | 3.1.7.2 | 483216.6.peg.1500 | -
ribonucleoside-triphosphate reductase (ATP) | ATP + Reduced thioredoxin => dATP + Water + Oxidized thioredoxin | cytosol | 1.17.4.2 | 483216.6.peg.1400 | -
ribonucleoside-triphosphate reductase (GTP) | GTP + Reduced thioredoxin => dGTP + Water + Oxidized thioredoxin | cytosol | 1.17.4.2 | 483216.6.peg.1400 | -
Sulfate Adenylyltransferase | ATP + proton + sulfate => 5-adenylyl sulfate(2-) + Diphosphate | cytosol | 2.7.7.4 | 483216.6.peg.1214 and 483216.6.peg.1215 | -
Adenylyl-Sulfate Kinase | 5-adenylyl sulfate(2-) + ATP => ADP + proton + Phosphoadenosine phosphosulfate | cytosol | 2.7.1.25 | 483216.6.peg.1213 | -
Thymidine Kinase (ATP:Thymidine) | ATP + Thymidine => ADP + dTMP + proton | cytosol | 2.7.1.145, 2.7.1.21 | 483216.6.peg.1285 | -
UMP Kinase | ATP + UMP <=> ADP + UDP | cytosol | 2.7.4.14, 2.7.4.22, 2.7.4.4 | 483216.6.peg.1455 | -
ITPcytidine 5-phosphotransferase | Cytidine + ITP(3-) => CMP + proton + IDP(3-) | cytosol | - | 483216.6.peg.223 or 483216.6.peg.280 | -
Nucleoside-Diphosphate Kinase (ATP:IDP) | ATP + IDP(3-) <=> ADP + ITP(3-) | cytosol | 2.7.4.6 | - | -

Genes: 483216.6.peg.1022, 483216.6.peg.1935, 483216.6.peg.1618, 483216.6.peg.257, 483216.6.peg.1213, 483216.6.peg.1685, 483216.6.peg.2283, 483216.6.peg.1211, 483216.6.peg.2153, 483216.6.peg.2557, 483216.6.peg.2816, 483216.6.peg.223, 483216.6.peg.280, 483216.6.peg.345, 483216.6.peg.1285, 483216.6.peg.1092, 483216.6.peg.478, 483216.6.peg.905, 483216.6.peg.19, 483216.6.peg.2643, 483216.6.peg.2644, 483216.6.peg.1601, 483216.6.peg.3245, 483216.6.peg.1500, 483216.6.peg.1400, 483216.6.peg.1214, 483216.6.peg.1215, 483216.6.peg.295, 483216.6.peg.1455